Reactions with no subsystem in Streptococcus agalactiae CCUG 49100
Subsystem of AGORA2 Streptococcus agalactiae CCUG 49100, a genome-scale metabolic model of Streptococcus agalactiae CCUG 49100, version 2.01. It holds 13 reactions and 18 genes.

1. ATP synthase (four protons for one ATP) (ATPS4), EC 3.6.3.14
   ADP [cytosol] + 4 H+ [extracellular space] + phosphate [cytosol] => ATP [cytosol] + H2O [cytosol] + 3 H+ [cytosol]
   Genes: SAG0080_RS112505 and (SAG0080_RS112515 or WP_000068054.1) and SAG0080_RS112495 and SAG0080_RS112500 and unknown genes and SAG0080_RS112510 and unknown gene

2. cytochrome oxidase bd (ubiquinol-8: 2 protons) (CYTBD), EC 1.10.3.14
   2 H+ [cytosol] + 0.5 O2 [cytosol] + Ubiquinol-8 [cytosol] => H2O [cytosol] + 2 H+ [extracellular space] + Ubiquinone-8 [cytosol]
   Genes: 1105271.3.741.peg or 1105271.3.742.peg

3. flavin reductase (NAD) (FLVRx), EC 1.5.1.36, 1.5.1.41
   H+ + NADH + Riboflavin => NAD+ + Reduced riboflavin  (cytosol)
   Genes: SAG0080_RS115550

4. ferredoxin oxidoreductase (FRDOr), EC 1.18.1.2
   Reduced ferredoxin + NADP+ <=> Oxidized ferredoxin + H+ + NADPH  (cytosol)
   Genes: WP_001044167.1

5. hydrogenase (ubiquinone-8: 2 protons) (HYD1), EC 1.12.99.6
   Hydrogen [cytosol] + 2 H+ [cytosol] + Ubiquinone-8 [cytosol] => 2 H+ [extracellular space] + Ubiquinol-8 [cytosol]
   Genes: unknown genes and (SAG0080_RS117465 or WP_000151500.1) and unknown genes

6. NADH dehydrogenase (ubiquinone-8 ) (NADH5), EC 1.6.5.3
   H+ + NADH + Ubiquinone-8 => NAD+ + Ubiquinol-8  (cytosol)
   Genes: SAG0080_RS117460 or WP_000659009.1 or SAG0080_RS111985 or QOR44_RS02615 [WP_000367664.1]

7. NADH dehydrogenase (ubiquinone-8 & 3.5 protons) (NADH6), EC 1.6.5.3
   4.5 H+ [cytosol] + NADH [cytosol] + Ubiquinone-8 [cytosol] => 3.5 H+ [extracellular space] + NAD+ [cytosol] + Ubiquinol-8 [cytosol]
   Genes: WP_000137253.1 or nox [WP_000036813.1]

8. NADH dehydrogenase (demethylmenaquinone-8 & 2.8 protons) (NADH8), EC 1.6.5.3
   2-Demethylmenaquinone 8 [cytosol] + 3.8 H+ [cytosol] + NADH [cytosol] => 2-Demethylmenaquinol 8 [cytosol] + 2.8 H+ [extracellular space] + NAD+ [cytosol]
   Genes: WP_000137253.1 or nox [WP_000036813.1]

9. NADH dehydrogenase (demethylmenaquinone-8 & 0 protons) (NADH9), EC 1.6.5.3
   2-Demethylmenaquinone 8 + H+ + NADH => 2-Demethylmenaquinol 8 + NAD+  (cytosol)
   Genes: SAG0080_RS111985 or SAG0080_RS117460 or WP_000659009.1 or QOR44_RS02615 [WP_000367664.1]

10. cytochrome oxidase bd (menaquinol-8: 2 protons) (CYTBD2), EC 1.10.3.12
   2 H+ [cytosol] + Menaquinol 8 [cytosol] + 0.5 O2 [cytosol] => H2O [cytosol] + 2 H+ [extracellular space] + Menaquinone 8 [cytosol]
   Genes: 1105271.3.741.peg or 1105271.3.742.peg

11. NADH dehydrogenase (menaquinone-8 & 0 protons) (NADH10), EC 1.6.5.3
   H+ + Menaquinone 8 + NADH => Menaquinol 8 + NAD+  (cytosol)
   Genes: QOR44_RS02615 [WP_000367664.1] or SAG0080_RS111985 or WP_000659009.1 or SAG0080_RS117460

12. NADH dehydrogenase (menaquinone-8 & 2 protons) (NADH7), EC 1.6.5.3
   3 H+ [cytosol] + Menaquinone 8 [cytosol] + NADH [cytosol] => 2 H+ [extracellular space] + Menaquinol 8 [cytosol] + NAD+ [cytosol]
   Genes: WP_000137253.1 or nox [WP_000036813.1]

13. bio1
   0.0079397 10-Formyltetrahydrofolate + 0.0079397 2-Demethylmenaquinone 8 + 0.0079397 5-Methyltetrahydrofolate + 0.0079397 acyl carrier protein + 0.0018061 Peptidoglycan polymer (n subunits) + 0.0079397 Adenosylcobalamin + 0.0018061 Anteisoheptadecanoyllipoteichoic acid (n=24), linked, unsubstituted + 0.0018061 Anteisoheptadecanoyllipoteichoic acid (n=24), linked, N-acetyl-D-glucosamine + 0.0018061 Anteisoheptadecanoyllipoteichoic acid (n=24), linked, D-alanine substituted + 0.0018061 Anteisoheptadecanoyllipoteichoic acid (n=24), linked, glucose substituted + 0.26756 L-alanine + 0.0079397 S-Adenosyl-L-methionine + 0.1934 L-arginine + 0.14833 L-asparagine + 0.14833 L-aspartate + 41.2914 ATP + 0.0079397 calcium(2+) + 0.0079397 Chloride + 0.0085871 cardiolipin (tetraoctadecanoyl, n-C18:0) + 0.0085871 cardiolipin (14-methyl-hexadecanoyl, anteiso-C17) + 0.0085871 cardiolipin (15-methyl-hexadecanoyl, iso-C17) + 0.0079397 CoA + 0.0079397 Co2+ + 0.026124 CTP + 0.0079397 Cu2+ + 0.056954 L-cysteine + 0.01739 dATP + 0.0094877 dCTP + 0.0094877 dGTP + DNA replication + 0.01739 dTTP + 0.0079397 FAD + 0.0079397 Fe2+ + 0.0079397 Fe3+ + 0.261 L-glutamine + 0.261 L-glutamate + 0.40933 Glycine + 0.0018061 glycerol teichoic acid (n=45), linked, unsubstituted + 0.0018061 glycerol teichoic acid (n=45), linked, D-ala substituted + 0.0018061 glycerol teichoic acid (n=45), linked, glucose substituted + 0.0079397 Reduced glutathione + 0.042403 GTP + 41.257 H+ + 0.081948 L-histidine + 0.0018061 Isoheptadecanoyllipoteichoic acid (n=24), linked, unsubstituted + 0.0018061 Isoheptadecanoyllipoteichoic acid (n=24), linked, N-acetyl-D-glucosamine + 0.0018061 Isoheptadecanoyllipoteichoic acid (n=24), linked, D-alanine substituted + 0.0018061 Isoheptadecanoyllipoteichoic acid (n=24), linked, glucose substituted + 0.27043 L-isoleucine + 0.0079397 potassium + 0.34746 L-leucine + 0.3237 L-lysine + 0.1135 L-methionine + 0.0079397 magnesium + 0.0079397 Mn2+ + 0.0079397 Menaquinone 8 + 0.0079397 NAD+ + 0.0079397 NADP+ + 0.0085871 phosphatidylethanolamine (dioctadecanoyl, n-C18:0) + 0.0085871 Phosphatidylethanolamine (14-methyl-hexadecanoyl, anteiso-C17) + 0.0085871 Phosphatidylethanolamine (15-methyl-hexadecanoyl, iso-C17) + 0.0085871 Phosphatidylglycerol (dioctadecanoyl, n-C18:0) + 0.0085871 Phosphatidylglycerol (14-methyl-hexadecanoyl, anteiso-C17) + 0.0085871 Phosphatidylglycerol (15-methyl-hexadecanoyl, iso-C17) + 0.17619 L-phenylalanine + 0.0079397 Protoheme + 0.16103 L-proline + Protein biosynthesis + 0.0079397 Putrescine + 0.0079397 Pyridoxal 5-phosphate + 0.0079397 Ubiquinone-8 + 0.0079397 Riboflavin + RNA transcription + 0.21675 L-serine + 0.0079397 Siroheme + 0.0079397 sulfate + 0.0079397 Spermidine + 0.0018061 Stearoyllipoteichoic acid (n=24), linked, unsubstituted + 0.0018061 Stearoyllipoteichoic acid (n=24), linked, N-acetyl-D-glucosamine + 0.0018061 Stearoyllipoteichoic acid (n=24), linked, D-alanine substituted + 0.0018061 Stearoyllipoteichoic acid (n=24), linked, glucose substituted + 0.0018061 minor teichoic acid (acetylgalactosamine glucose phosphate, n=30) + 0.0079397 5,6,7,8-Tetrahydrofolate + 0.0079397 Thiamine diphosphate + 0.18684 L-threonine + 0.054496 L-tryptophan + 0.11104 L-tyrosine + 0.0018061 Undecaprenyl diphosphate + 0.028225 UTP + 0.30772 L-valine + 0.0079397 Zinc => 0.0072242 Peptidoglycan polymer (n-1 subunits) + 41.257 ADP + 0.0079397 apoprotein + Produced biomass + 0.0079397 Cobinamide + 0.0079397 5,6-Dimethylbenzimidazole + 45.354 H2O + 41.2491 phosphate + 0.1849 Diphosphate  (cytosol)

Genes: SAG0080_RS112505, SAG0080_RS112515, WP_000068054.1, SAG0080_RS112495, SAG0080_RS112500, SAG0080_RS112510, 1105271.3.741.peg, 1105271.3.742.peg, SAG0080_RS115550, WP_001044167.1, SAG0080_RS117465, WP_000151500.1, QOR44_RS02615, SAG0080_RS111985, WP_000659009.1, SAG0080_RS117460, WP_000137253.1, nox